SRR9220356.asm1 (Gibbons-Lab/2021_microbiome_course_data): Central Metabolism
Organism: an organism or community that the file does not name
8 reactions and 11 genes.
The model file names no subsystems; reactions are grouped by the subsystem or pathway that their identifiers have in BiGG, VMH, KEGG or MetaCyc, so a group may be only a fragment of its pathway.

- 3-Hydroxypropanal + H+ + NADH <=> 1,3-Propanediol + NAD+ in the cytosol. 1,3-propanediol dehydrogenase (EC 1.1.1.202), encoded by k141_48_52. Rhea 23188, 23189; KEGG R03119; MetaNetX MNXR94691.
- FAD + Glycerol 3-phosphate <=> Dihydroxyacetone phosphate + FADH2 in the cytosol. Glycerol-3-phosphate dehydrogenase (FAD) (EC 1.1.5.3, 1.1.99.5), encoded by k141_39_102. Rhea 31283, 31284; KEGG R00848; MetaNetX MNXR99875.
- Butanoyl-CoA <=> Isobutyryl-CoA in the cytosol. Isobutyryl-CoA mutase (EC 5.4.99.13), encoded by k141_64_53. Rhea 13141, 13142; KEGG R01181; MetaNetX MNXR100777.
- Myo-Inositol + NAD+ => 2-Inosose + H+ + NADH in the cytosol. Inositol 2-dehydrogenase (EC 1.1.1.18), encoded by k141_98_962. Rhea 16949, 16950; KEGG R01183; MetaNetX MNXR100842.
- Acetoacetate + Succinyl-CoA <=> Acetoacetyl-CoA + Succinate in the cytosol. 3-oxoacid CoA-transferase (Succinyl-CoA: acetoacetate) (EC 2.8.3.5), encoded by k141_68_11 and k141_68_12. Rhea 25480, 25481; KEGG R00410; MetaNetX MNXR102148.
- 2 H+ [periplasm] + Menaquinone 8 [cytosol] + Succinate [cytosol] => Fumarate [cytosol] + 2 H+ [cytosol] + Menaquinol 8 [cytosol]. Fumarate reductase / succinate dehydrogenase (irreversible) (periplasmic, membrane potential dissipating), encoded by k141_98_192. MetaNetX MNXR99638.
- ATP + Phosphate + Pyruvate => AMP + H+ + Phosphoenolpyruvate + Diphosphate in the cytosol. Pyruvate,phosphate dikinase. (EC 2.7.9.1), encoded by k141_64_121 or k141_87_21 or k141_87_47 or k141_95_162. Rhea 10756, 10757; KEGG R00206; MetaNetX MNXR103107.
- Vinylacetyl-CoA <=> Crotonoyl-CoA in the cytosol. Vinylacetyl-CoA Delta-isomerase (EC 5.3.3.3), no gene assigned. Rhea 10572, 10573; KEGG R03031; MetaNetX MNXR105181.

Genes: k141_48_52, k141_98_192, k141_39_102, k141_64_53, k141_98_962, k141_68_11, k141_68_12, k141_64_121, k141_87_21, k141_87_47, k141_95_162